2702.458 (emmamglass/bacterialvaginosis_interactions): D-Glutamine and D-glutamate metabolism
Organism: Gardnerella vaginalis
3 reactions and 5 genes.
The model file names no subsystems; reactions are grouped by the subsystem or pathway that their identifiers have in BiGG, VMH, KEGG or MetaCyc, so a group may be only a fragment of its pathway.
Identifiers like gvg:HMPREF0421_20475 are KEGG genes, often of other species, which seem to stand in for this genome's matching genes.

reaction | equation | compartment | EC | gene rule | PMID
UDP-N-acetylmuramate:L-alanine ligase (ADP-forming) | UDP-MurNAc + ATP + L-Alanine => ADP + Phosphate + H+ + UDP-N-acetylmuramoyl-L-alanine | cytosol | 6.3.2.8 | gvg:HMPREF0421_20475 or ndk:I601_2734 | -
UDP-N-acetylmuramoyl-L-alanine:D-glutamate ligase(ADP-forming) | UDP-N-acetylmuramoyl-L-alanine + D-Glutamate + ATP => UDP-N-acetylmuramoyl-L-alanyl-D-glutamate + ADP + Phosphate + H+ | cytosol | 6.3.2.9 | jli:EXU32_08840 or gvg:HMPREF0421_20472 | -
Glutamate Racemase | L-Glutamate <=> D-Glutamate | cytosol | 5.1.1.3 | gvg:HMPREF0421_20490 | -

Genes: jli:EXU32_08840, gvg:HMPREF0421_20472, gvg:HMPREF0421_20475, ndk:I601_2734, gvg:HMPREF0421_20490